A KEGG organism pathway
Organism: Helicobacter pylori Shi112 (Prokaryotes > Bacteria > Campylobacterota > Helicobacter)
Derived from the reference map by orthology, which does not show that the pathway is active here.

Reactions
  3-Hydroxyanthranilate => Cinnavalininate. 2 3-Hydroxyanthranilate + 4 Oxygen <=> Cinnavalininate + 2 Superoxide + 2 Hydrogen peroxide + 2 H+ (R02670, EC 1.11.1.6). Catalysed by catalase: HPSH112_02580, HPSH112_02630.
  (Indol-3-yl)acetamide => Indole-3-acetate. (Indol-3-yl)acetamide + H2O <=> Indole-3-acetate + Ammonia (R03096, EC 3.5.1.4). Catalysed by amidase: amiE (HPSH112_01770).
  Acetoacetyl-CoA => Acetyl-CoA. 2 Acetyl-CoA <=> CoA + Acetoacetyl-CoA (R00238, EC 2.3.1.9). Catalysed by acetyl-CoA C-acetyltransferase: HPSH112_03570.

This pathway is Tryptophan metabolism - Helicobacter pylori Shi112.
KEGG pathway hhp00380
Class: Metabolism > Amino acid metabolism
